Pathway: Oxidative phosphorylation - Butyrate-producing bacterium SM4/1
KEGG pathway bprm00190
Organism: Butyrate-producing bacterium SM4/1 (Prokaryotes > Bacteria > Clostridia > unclassified Eubacteriales)
Projected from a reference pathway through KEGG orthologs, so not all of it need apply to this organism.
Only part of this genome's gene assignments is listed here.
Class: Metabolism > Energy metabolism

[Genes]
  CL3_33820: F-type H+-transporting ATPase subunit a [K02108]
  CL3_33800: F-type H+-transporting ATPase subunit c [K02110]
  CL3_33770: F-type H+-transporting ATPase subunit gamma [K02115]
  CL3_22900: V/A-type H+/Na+-transporting ATPase subunit A [K02117; EC 7.1.2.2, 7.2.2.1]
  CL3_22920: V/A-type H+/Na+-transporting ATPase subunit B [K02118]
  CL3_22860: V/A-type H+/Na+-transporting ATPase subunit E [K02121]
  CL3_22890: V/A-type H+/Na+-transporting ATPase subunit F [K02122]
  CL3_22840: V/A-type H+/Na+-transporting ATPase subunit I [K02123]
  CL3_22850: V/A-type H+/Na+-transporting ATPase subunit K [K02124]
  CL3_03740: manganese-dependent inorganic pyrophosphatase [K15986; EC 3.6.1.1]
